One subsystem of Result_A_niger_iMA871 (ankueken/SCC), a genome-scale metabolic model of an organism or community that the file does not name: 10 reactions and 12 genes.

reaction | equation | compartment | EC | gene rule | PMID
catechol 1,2-dioxygenase | Catechol + Oxygen <-> cis,cis-muconate | several | - | - | -
muconate cycloisomerase | cis,cis-muconate <-> Muconolactone | several | - | g205361 | -
muconolactone delta-isomerase | Muconolactone <-> 3-Oxoadipate enol-lactone | several | - | - | -
3-oxoadipate enol-lactonase | H2O + 3-Oxoadipate enol-lactone <-> 3-oxoadipate | several | - | g44810 or g180211 | -
5-dehydroshikimate dehydrase | 3-Dehydroshikimate <-> H2O + Protocatechuate | several | - | g207929 | -
protocatechuate 3,4-dioxygenase | Protocatechuate + Oxygen <-> 3-Carboxymuconate | several | - | - | -
3-Carboxy-cis,cis-muconate cycloisomerase | 3-Carboxymuconate <-> 4-Carboxymuconolactone | several | - | g185353 | -
4-carboxymuconolactone decarboxylase | 4-Carboxymuconolactone -> CO2 + 3-Oxoadipate enol-lactone | several | - | g191430 | -
3-ketoacyl-CoA thiolase | CoA + 3-oxoadipyl-CoA <-> Acetyl-CoA + Succinyl-CoA | several | - | ((g46947 or g55007) or g38275) or g50823 | -
3-oxoadipate CoA-transferase | Succinyl-CoA + 3-oxoadipate <-> Succinate + 3-oxoadipyl-CoA | several | - | g172302 or g55680 | -

Subsystem: Catechol and protocatechuate pathways